De Novo Triacylglycerol Biosynthesis TG(20:4(8Z,11Z,14Z,17Z)/22:4(7Z,10Z,13Z,16Z)/22:5(7Z,10Z,13Z,16Z,19Z)) (SMP0092186, PW093207)

Organism: Rattus norvegicus
Category: Metabolic

Reactions
1. NADH + Dihydroxyacetone phosphate + Hydrogen Ion => NAD + Glycerol 3-phosphate; enzyme: Glycerol-3-phosphate dehydrogenase [NAD(+)], cytoplasmic (Gpd1l)
2. Eicosatetraenoyl-CoA + Glycerol 3-phosphate => Coenzyme A + LPA(20:4(8Z,11Z,14Z,17Z)/0:0); enzyme: Glycerol-3-phosphate acyltransferase 2, mitochondrial (Gpat2)
3. Transport: LPA(20:4(8Z,11Z,14Z,17Z)/0:0) [Mitochondrial Outer Membrane] => LPA(20:4(8Z,11Z,14Z,17Z)/0:0) [Endoplasmic Reticulum Membrane]
4. LPA(20:4(8Z,11Z,14Z,17Z)/0:0) + Adrenoyl-CoA => Coenzyme A + PA(20:4(8Z,11Z,14Z,17Z)/22:4(7Z,10Z,13Z,16Z)); enzyme: 1-acylglycerol-3-phosphate O-acyltransferase 1
5. Water + PA(20:4(8Z,11Z,14Z,17Z)/22:4(7Z,10Z,13Z,16Z)) => DG(20:4(8Z,11Z,14Z,17Z)/22:4(7Z,10Z,13Z,16Z)/0:0) + Phosphate; enzyme: Lipin 2
6. Clupanodonoyl-CoA + DG(20:4(8Z,11Z,14Z,17Z)/22:4(7Z,10Z,13Z,16Z)/0:0) => Coenzyme A + TG(20:4(8Z,11Z,14Z,17Z)/22:4(7Z,10Z,13Z,16Z)/22:5(7Z,10Z,13Z,16Z,19Z)); enzyme: Diacylglycerol O-acyltransferase (Dgat1)

Linked pathways
Glycolysis via Dihydroxyacetone phosphate

Proteins
Glycerol-3-phosphate dehydrogenase [NAD(+)] (Gpd1l, D3ZAP9); Glycerol-3-phosphate acyltransferase 2, mitochondrial (Gpat2, D3ZI76); 1-acylglycerol-3-phosphate O-acyltransferase 1; Lipin 2; Diacylglycerol O-acyltransferase 1 (Dgat1, Q9ERM3)

Metabolites
Adrenoyl-CoA; Clupanodonoyl-CoA; Coenzyme A; DG(20:4(8Z,11Z,14Z,17Z)/22:4(7Z,10Z,13Z,16Z)/0:0); Dihydroxyacetone phosphate; Eicosatetraenoyl-CoA; Glycerol 3-phosphate; Hydrogen Ion; LPA(20:4(8Z,11Z,14Z,17Z)/0:0); NAD; NADH; PA(20:4(8Z,11Z,14Z,17Z)/22:4(7Z,10Z,13Z,16Z)); Phosphate; TG(20:4(8Z,11Z,14Z,17Z)/22:4(7Z,10Z,13Z,16Z)/22:5(7Z,10Z,13Z,16Z,19Z)); Water

Description
A triglyceride (TG, triacylglycerol, TAG, or triacylglyceride) is an ester derived from glycerol and three fatty acids. Triglycerides are the main constituents of body fat in humans and other animals, as well as vegetable fat. They are also present in the blood to enable the bidirectional transference of adipose fat and blood glucose from the liver, and are a major component of human skin oils (Wikipedia). De novo biosynthesis of triglycerides is also known as the phosphatidic acid pathway, and it is mainly associated with the liver and adipose tissue. All membrane-localized enzymes are coloured dark green in the image. First, dihydroxyacetone phosphate (or glycerone phosphate) from glycolysis is used by the cytosolic enzyme glycerol-3-phosphate dehydrogenase [NAD(+)] to synthesize sn-glycerol 3-phosphate. Second, the mitochondrial outer membrane enzyme glycerol-3-phosphate acyltransferase esterifies an acyl-group to the sn-1 position of sn-glycerol 3-phosphate to form 1-acyl-sn-glycerol 3-phosphate (lysophosphatidic acid or LPA). The next three steps are localized to the endoplasmic reticulum membrane. The enzyme 1-acyl-sn-glycerol-3-phosphate acyltransferase converts LPA into phosphatidic acid (1,2-diacyl-sn-glycerol 3-phosphate) by esterifying an acyl-group to the sn-2 position of the glycerol backbone. Next, magnesium-dependent phosphatidate phosphatase catalyzes the conversion of phosphatidic acid into diacylglycerol. Last, the enzyme diacylglycerol O-acyltransferase synthesizes triacylglycerol from diacylglycerol and a fatty acyl-CoA.